Porphyromonas_gingivalis_strain_A7436_SEED_model (emmamglass/reconstructor): Porphyrin and chlorophyll metabolism
Organism: Porphyromonas gingivalis
25 reactions and 15 genes.
The model file names no subsystems; reactions are grouped by the subsystem or pathway that their identifiers have in BiGG, VMH, KEGG or MetaCyc, so a group may be only a fragment of its pathway.

reaction | equation | compartment | EC | gene rule | PMID
rxn02264_c0: Hydroxymethylbilane hydro-lyase(cyclizing) | Hydroxymethylbilane <=> H2O + UroporphyrinogenIII | cytosol_0 | 4.2.1.75 | fig|837.83.peg.204 | -
rxn02287_c0: S-Adenosyl-L-methionine:uroporphyrin-III C-methyltransferase | UroporphyrinogenIII + 2 S-Adenosyl-L-methionine => H+ + 2 S-Adenosyl-homocysteine + Precorrin 2 | cytosol_0 | 2.1.1.107 | unknown gene | -
rxn02774_c0: S-Adenosyl-L-methionine:uroporphyrin-III C-methyltransferase | NAD + Precorrin 2 => Sirohydrochlorin + NADH + 2 H+ | cytosol_0 | 1.3.1.76 | unknown gene | -
rxn04045_c0: sirohydrochlorin cobalt-lyase | Co2+ + Sirohydrochlorin <=> 2 H+ + Cobalt-precorrin 2 | cytosol_0 | 4.99.1.3 | fig|837.83.peg.1394 | -
rxn02056_c0: S-Adenosyl-L-methionine:uroporphyrin-III C-methyltransferase | Sirohydrochlorin + Fe2+ => Siroheme + 2 H+ | cytosol_0 | 4.99.1.4 | unknown gene | -
rxn04385_c0: L-threonine-O-3-phosphate carboxy-lyase | H+ + L-Threonine phosphate => CO2 + (R)-1-Aminopropan-2-yl phosphate | cytosol_0 | 4.1.1.81 | fig|837.83.peg.902 | -
rxn04384_c0: adenosylcobyric acid:(R)-1-aminopropan-2-yl phosphate ligase | ATP + (R)-1-Aminopropan-2-yl phosphate + Adenosylcobyric acid <=> ADP + Phosphate + H+ + Adenosyl cobinamide phosphate | cytosol_0 | 6.3.1.10 | fig|837.83.peg.903 | -
rxn03536_c0: Adenosyl cobinamide kinase | ATP + Adenosyl cobinamide <=> ADP + H+ + Adenosyl cobinamide phosphate | cytosol_0 | 2.7.1.156 | fig|837.83.peg.1360 | -
rxn03537_c0: Adenosyl cobinamide phosphate guanyltransferase | GTP + Adenosyl cobinamide phosphate <=> PPi + H+ + Adenosylcobinamide-GDP | cytosol_0 | 2.7.7.62 | fig|837.83.peg.1360 | -
rxn03538_c0: Adenosylcobalamin 5'-phosphate synthase | alpha-Ribazole + Adenosylcobinamide-GDP <=> H+ + GMP + Calomide | cytosol_0 | 2.7.8.26 | fig|837.83.peg.1358 | -
rxn04413_c0: rxn04413 | GTP + Adenosyl cobinamide <=> GDP + H+ + Adenosyl cobinamide phosphate | cytosol_0 | 2.7.1.156 | fig|837.83.peg.1360 | -
rxn03540_c0: adenosylcobyric acid synthase (glutamine-hydrolysing) | 4 H2O + 4 ATP + 4 L-Glutamine + Adenosyl cobyrinate diamide <=> 4 ADP + 4 Phosphate + 4 L-Glutamate + 4 H+ + Adenosylcobyric acid | cytosol_0 | 6.3.5.10 | fig|837.83.peg.901 | -
rxn06937_c0: L-Glutamate:tRNA(Glu) ligase (AMP-forming) | ATP + L-Glutamate + tRNA-Glu => PPi + AMP + H+ + L-Glutamyl-tRNA-Glu | cytosol_0 | 6.1.1.17, 6.1.1.24 | fig|837.83.peg.451 | -
rxn03541_c0: adenosylcobinamide amidohydrolase | 1-Aminopropan-2-ol + Adenosylcobyric acid <=> H2O + Adenosyl cobinamide | cytosol_0 | 3.5.1.90 | fig|837.83.peg.1418 | -
rxn05054_c0: adenosylcobyric acid:(R)-1-aminopropan-2-ol ligase (ADP-forming) | ATP + 1-Aminopropan-2-ol + Adenosylcobyric acid <=> ADP + Phosphate + H+ + Adenosyl cobinamide | cytosol_0 | 6.3.1.10 | fig|837.83.peg.903 | -
rxn04052_c0: precorrin-8X methylmutase | 2 H+ + Cobalt-precorrin 8 <=> Cobyrinate | cytosol_0 | 5.4.1.2, 5.4.99.60 | fig|837.83.peg.2046 | -
rxn02304_c0: Protoporphyrinogen-IX:oxygen oxidoreductase | 3 O2 + 2 ProtoporphyrinogenIX <=> 6 H2O + 2 Protoporphyrin | cytosol_0 | 1.3.3.4 | fig|837.83.peg.2202 | -
rxn00224_c0: protoheme ferro lyase protoporphyrin forming | Protoporphyrin + Fe2+ <=> Heme + 2 H+ | cytosol_0 | 4.99.1.1 | fig|837.83.peg.130 | -
rxn02897_c0: Nicotinate nucleotide dimethylbenzimidazole phospho D ribosyltransferase | Nicotinate ribonucleotide + Dimethylbenzimidazole <=> H+ + Niacin + alpha-Ribazole 5'-phosphate | cytosol_0 | 2.4.2.21 | fig|837.83.peg.1359 | -
rxn03150_c0: alpha-ribazole 5-phosphate phosphatase | H2O + alpha-Ribazole 5'-phosphate => Phosphate + alpha-Ribazole | cytosol_0 | 3.1.3.73 | fig|837.83.peg.2063 or fig|837.83.peg.1357 | -
rxn03512_c0: Precorrin 8X 11,12-methylmutase | 3 H+ + Precorrin 8 <=> Hydrogenobyrinate | cytosol_0 | 5.4.1.2, 5.4.99.61 | fig|837.83.peg.2046 | -
rxn05029_c0: ATP:cobinamide Cobeta-adenosyltransferase | H+ + ATP + Cobinamide => Triphosphate + Adenosyl cobinamide | cytosol_0 | 2.5.1.17 | unknown gene | -
rxn02303_c0: Coproporphyrinogen:oxygen oxidoreductase(decarboxylating) | 2 CO2 + ProtoporphyrinogenIX + 2 H2O => CoproporphyrinogenIII + 2 H+ + O2 | cytosol_0 | 1.3.3.3 | unknown gene | -
rxn02288_c0: Uroporphyrinogen-III carboxy-lyase | 4 CO2 + CoproporphyrinogenIII => UroporphyrinogenIII + 4 H+ | cytosol_0 | 4.1.1.37 | unknown gene | -
rxn00056_c0: Fe(II):oxygen oxidoreductase | 4 fe3 + 2 H2O => 4 Fe2+ + 4 H+ + O2 | cytosol_0 | 1.16.3.1 | unknown gene | -

Genes: fig|837.83.peg.903, fig|837.83.peg.204, fig|837.83.peg.451, fig|837.83.peg.902, fig|837.83.peg.1360, fig|837.83.peg.901, fig|837.83.peg.2046, fig|837.83.peg.1394, fig|837.83.peg.2063, fig|837.83.peg.1357, fig|837.83.peg.1358, fig|837.83.peg.2202, fig|837.83.peg.1418, fig|837.83.peg.1359, fig|837.83.peg.130